F3R08 (sirno/niche_expansion_data): Methylglyoxal Metabolism
Organism: an organism or community that the file does not name
4 reactions and 8 genes.
The model file names no subsystems; reactions are grouped by the subsystem or pathway that their identifiers have in BiGG, VMH, KEGG or MetaCyc, so a group may be only a fragment of its pathway.

1. Methylglyoxal synthase (MGSA), EC 4.2.3.3
   Dihydroxyacetone phosphate => Methylglyoxal + Phosphate  (cytosol)
   Genes: SEED_fig_6666666_304738_peg_1513 or SEED_fig_6666666_304738_peg_2258 (can also be spontaneous)

2. Aldose reductase (methylglyoxal) (ALR2), EC 1.1.1.-
   H+ + Methylglyoxal + Nicotinamide adenine dinucleotide phosphate - reduced => Acetol + Nicotinamide adenine dinucleotide phosphate  (cytosol)
   Genes: SEED_fig_6666666_304738_peg_2561 or SEED_fig_6666666_304738_peg_2648

3. Lactoylglutathione lyase (LGTHL), EC 4.4.1.5
   Reduced glutathione + Methylglyoxal => (R)-S-Lactoylglutathione  (cytosol)
   Genes: SEED_fig_6666666_304738_peg_2056 or SEED_fig_6666666_304738_peg_2886

4. Hydroxyacylglutathione hydrolase (GLYOX), EC 3.1.2.6
   H2O + (R)-S-Lactoylglutathione => Reduced glutathione + H+ + D-Lactate  (cytosol)
   Genes: SEED_fig_6666666_304738_peg_3325 or SEED_fig_6666666_304738_peg_530

Genes: SEED_fig_6666666_304738_peg_2561, SEED_fig_6666666_304738_peg_2648, SEED_fig_6666666_304738_peg_3325, SEED_fig_6666666_304738_peg_530, SEED_fig_6666666_304738_peg_2056, SEED_fig_6666666_304738_peg_2886, SEED_fig_6666666_304738_peg_1513, SEED_fig_6666666_304738_peg_2258